AGORA 1.03 Escherichia sp. 4_1_40B: Tetrahydrobiopterin metabolism
Organism: Escherichia sp. 4_1_40B
3 reactions and 2 genes.

1. 6, 7-Dihydropteridine Reductase (DHPR), EC 1.5.1.34
   6,7-dihydrobiopterin + H+ + NADH => NAD+ + 5,6,7,8-tetrahydrobiopterin  (cytosol)
   Genes: 457401.3.peg.1931

2. GTP Cyclohydrolase I (GTPCI), EC 3.5.4.16
   GTP + H2O => 7,8-dihydroneopterin 3-triphosphate(4-) + Formate + H+  (cytosol)
   Genes: 457401.3.peg.2000

3. NADPH:6, 7-Dihydropteridine Oxidoreductase Ec:1.5.1.34 (r0398)
   6,7-dihydrobiopterin + H+ + NADPH => NADP+ + 5,6,7,8-tetrahydrobiopterin  (cytosol)
   Genes: 457401.3.peg.1931

Genes: 457401.3.peg.1931, 457401.3.peg.2000